Pyruvate metabolism in Fructilactobacillus fructivorans
Subsystem of Lactobacillus fructivorans KCTC 3543 (Tjmoutinho/Lactobacillus), a genome-scale metabolic model of Fructilactobacillus fructivorans. It holds 9 reactions and 11 genes.
The model file names no subsystems; reactions are grouped by the subsystem or pathway that their identifiers have in BiGG, VMH, KEGG or MetaCyc, so a group may be only a fragment of its pathway.

1. (R)-Lactate:ferricytochrome-c 2-oxidoreductase, EC 1.1.2.4
   2 Cytochrome c3+ + D-Lactate <=> Pyruvate + 2 H+ + 2 Cytochrome c2+  (cytosol)
   Genes: 941770_._3_._peg_._100 or 941770_._3_._peg_._770 or 941770_._3_._peg_._894

2. Pyruvate:oxygen 2-oxidoreductase (phosphorylating), EC 1.2.3.3
   O2 + Phosphate + Pyruvate + H+ => CO2 + H2O2 + Acetylphosphate  (cytosol)
   Genes: 941770_._3_._peg_._1269 or 941770_._3_._peg_._765

3. diphosphate:acetate phosphotransferase, EC 2.7.2.12
   PPi + Acetate <=> Phosphate + Acetylphosphate  (cytosol)
   Genes: 941770_._3_._peg_._751

4. (R)-Lactate:NAD+ oxidoreductase, EC 1.1.1.28
   NAD + D-Lactate <=> NADH + Pyruvate + H+  (cytosol)
   Genes: (941770_._3_._peg_._100 or 941770_._3_._peg_._770 or 941770_._3_._peg_._894) or (941770_._3_._peg_._100 or 941770_._3_._peg_._770 or 941770_._3_._peg_._894)

5. (S)-Lactate:ferricytochrome-c 2-oxidoreductase, EC 1.1.2.3
   2 Cytochrome c3+ + L-Lactate <=> Pyruvate + 2 H+ + 2 Cytochrome c2+  (cytosol)
   Genes: 941770_._3_._peg_._1191 or 941770_._3_._peg_._689

6. oxaloacetate carboxy-lyase (pyruvate-forming), EC 1.1.1.38, 1.1.1.40, 4.1.1.112
   Oxaloacetate + H+ => CO2 + Pyruvate  (cytosol)
   Genes: 941770_._3_._peg_._230

7. (S)-malate:NAD+ oxidoreductase (decarboxylating), EC 1.1.1.38, 1.1.1.39
   NAD + L-Malate => NADH + CO2 + Pyruvate  (cytosol)
   Genes: 941770_._3_._peg_._1311

8. (S)-Malate:NADP+ oxidoreductase(oxaloacetate-decarboxylating), EC 1.1.1.40
   NADP + L-Malate => NADPH + CO2 + Pyruvate  (cytosol)
   Genes: 941770_._3_._peg_._85

9. 2-Oxopropanal:NADP+ oxidoreductase, EC 1.2.1.49
   H2O + NADP + 2-Oxopropanal => NADPH + Pyruvate + 2 H+  (cytosol)